Limonene and pinene degradation in Leptospira interrogans serovar Copenhageni
Subsystem of 44275.5 (emmamglass/PATHGENN), a genome-scale metabolic model of Leptospira interrogans serovar Copenhageni. It holds 3 reactions and 5 genes.
The model file names no subsystems; reactions are grouped by the subsystem or pathway that their identifiers have in BiGG, VMH, KEGG or MetaCyc, so a group may be only a fragment of its pathway.
Gene identifiers with a prefix, such as lil:LA_1032, appear to be sequence matches in KEGG and can belong to other species.

1. cis-2-Methyl-5-isopropylhexa-2,5-dienoyl-CoA hydro-lyase (rxn04274_c), EC 4.2.1.17
   cis-2-Methyl-5-isopropylhexa-2,5-dienoyl-CoA + H2O <=> 3-Hydroxy-2,6-dimethyl-5-methylene-heptanoyl-CoA  (cytosol)
   Genes: lil:LA_1032 or lie:LIF_A2699 or lis:LIL_10573

2. trans-2-Methyl-5-isopropylhexa-2,5-dienoyl-CoA hydro-lyase (rxn04275_c), EC 4.2.1.17
   trans-2-Methyl-5-isopropylhexa-2,5-dienoyl-CoA + H2O <=> 3-Hydroxy-2,6-dimethyl-5-methylene-heptanoyl-CoA  (cytosol)
   Genes: lil:LA_1032 or lie:LIF_A2699 or lis:LIL_10573

3. Aldehyde:NAD+ oxidoreductase (rxn04234_c), EC 1.2.1.3
   Perillaldehyde + H2O + NAD <=> Perillic acid + NADH + 2 H+  (cytosol)
   Genes: sld:T261_0279 or lic:LIC_12761